A KEGG organism pathway
Organism: Chlamydia trachomatis RC-J(s)/122 (Prokaryotes > Bacteria > Chlamydiota > Chlamydia)
The steps and any description are KEGG's general ones. This genome's genes are matched to them by orthology.
Only part of this genome's gene assignments is listed here.

Reactions:
Malonyl-CoA + Acyl-carrier protein => Malonyl-[acyl-carrier protein]. Malonyl-CoA + Acyl-carrier protein <=> CoA + Malonyl-[acyl-carrier protein] (R01626, EC 2.3.1.39). Catalysed by [acyl-carrier-protein] S-malonyltransferase: CTRC122_01245.
Apo-[acyl-carrier protein] => Acyl-carrier protein. CoA + Apo-[acyl-carrier protein] <=> Adenosine 3',5'-bisphosphate + Acyl-carrier protein (R01625, EC 2.7.8.7). Catalysed by holo-[acyl-carrier protein] synthase: acpS (CTRC122_00515).

This pathway is Mycolic acid biosynthesis - Chlamydia trachomatis RC-J(s)/122.
KEGG pathway ctjs00074
Class: Metabolism > Lipid metabolism

Mycolic acids are alpha-alkyl, beta-hydroxy long-chain fatty acids, which are essential components of the cell walls of mycobacteria and related bacteria such as Nocardia and Rhodococcus. The structures of mycolic acids are composed of a meromycolic chain and an alpha-branch. Functional groups and carbon chain lengths vary depending on the genus, species and strain levels of bacteria. Corynebacteria also synthesize mycolic acids, called corynomycolic acids, which are shorter and less modified than mycobacterial mycolic acids. In mycobacteria, the biosynthetic pathway starts with de novo synthesis and elongation of fatty acids by FAS I and FAS II, respectively. FAS II products undergo further elongation, desaturation and modification to produce meromycolic acids, while carboxylation of very-long-chain acyl-CoA further elongated by FAS I yields carboxyacyl-CoA (alpha-branch). Mycolic beta-ketoester formed by condensation of the activated meromycolic chain and the carboxylated acyl chain, upon reduction, leads to the mature mycolate, TMM (trehalose monomycolate). Mycolyltransferase (Ag85) then catalyzes the transfer of a mycolate from TMM to the cell wall arabinogalactan and to other TMMs to form mAGP and TDM (trehalose dimycolate), respectively.
